Methylacidiphylum fumariolicum Pic - GEMv1.0.2 (cristalzucsd/Methylacidiphilum_fumariolicum): Reactions with no subsystem
Organism: an organism or community that the file does not name
41 reactions and 36 genes.

1. Ribonucleoside triphosphate reductase ITP (RNTR5), EC 1.17.4.2
   ITP + a reduced thioredoxin => dITP + an oxidized thioredoxin + H2O  (cytosol)
   Genes: KZZ20_RS03465
   KEGG R04315; MetaNetX MNXR108805

2. Carboxylic acid dissociation (H2CO3D2)
   carbonic acid <=> hydrogencarbonate + H+  (cytosol)

3. Thiamine-phosphate diphoshorylase (TMPPP_2), EC 2.5.1.3
   4-amino-2-methyl-5-(diphosphooxymethyl)pyrimidine + 2-[(2R,5Z)-2-carboxy-4-methylthiazol-5(2H)-ylidene]ethyl phosphate + 2 H+ <=> CO2 + diphosphate + thiamine phosphate  (cytosol)
   Genes: KZZ20_RS06065 or KZZ20_RS08655 or thiE
   Rhea 47845; KEGG R11312; MetaNetX MNXR114610

4. Ribonucleoside triphosphate reductase UTP (RNTRA4), EC 1.1.98.6
   formate + H+ + UTP => CO2 + dUTP + H2O  (cytosol)
   Genes: KZZ20_RS03465
   Rhea 51629; KEGG R11635; MetaNetX MNXR123408

5. Ribonucleoside triphosphate reductase GTP (RNTRA2), EC 1.1.98.6
   formate + GTP + H+ => CO2 + dGTP + H2O  (cytosol)
   Genes: KZZ20_RS03465
   Rhea 51625; KEGG R11633; MetaNetX MNXR123414

6. BIOMASS_Mfumariolicum_Pic
   0.138969 L-arginine [cytosol] + 0.458322 L-glutamate [cytosol] + 0.330397 glycine [cytosol] + 0.0846699 L-histidine [cytosol] + 0.17026 L-isoleucine [cytosol] + 0.324875 L-alanine [cytosol] + 0.0156455 L-aspartate [cytosol] + 0.285301 L-leucine [cytosol] + 0.297265 L-lysine [cytosol] + 0.0837496 L-methionine [cytosol] + 0.194189 L-phenylalanine [cytosol] + 0.326715 L-proline [cytosol] + 0.222719 L-serine [cytosol] + 0.201551 L-threonine [cytosol] + 0.11412 L-tyrosine [cytosol] + 0.22732 L-valine [cytosol] + 0.0303707 L-cysteine [cytosol] + 0.109519 L-asparagine [cytosol] + 0.138049 L-glutamine [cytosol] + 0.0662634 L-tryptophan [cytosol] + 0.00920325 Copper [cytosol] + 0.0644228 Mg2+ [cytosol] + 0.00542992 Fe2+ [cytosol] + 0.000920325 Cobalt [cytosol] + 0.00920325 Calcium [cytosol] + 0.19695 Chloride [cytosol] + 0.161977 K+ [cytosol] + 0.0358927 Na+ [cytosol] + 0.000920325 Zn2+ [cytosol] + 0.00290639 molybdate [cytosol] + 0.00120356 Manganese [cytosol] + 0.00184065 GDP-alpha-D-mannose [cytosol] + 0.0239285 sucrose [cytosol] + 0.107678 Glycogen [cytosol] + 0.0487772 a nascent peptidoglycan with (L-alanyl-gamma-D-glutamyl-meso-2,6-diaminopimeloyl-D-alanyl-D-alanine) pentapeptide [cytosol] + 0.00184065 alpha-Kdo-(2->4)-alpha-Kdo-(2->6)-lipid IVA (E. coli) [cytosol] + 0.000202472 CoA [cytosol] + 0.000202472 FAD [cytosol] + 0.000202472 FMN [cytosol] + 9.20325e-05 myo-inositol [cytosol] + 0.000205233 pyridoxal 5'-phosphate [cytosol] + 9.20325e-05 riboflavin [cytosol] + 0.000202472 S-adenosyl-L-methionine [cytosol] + 0.000205233 siroheme [cytosol] + 9.20325e-05 thiamine diphosphate [cytosol] + 0.000202472 ubiquinol(8) [periplasm] + 9.20325e-05 biotin [cytosol] + 9.20325e-05 menaquinol-8 [periplasm] + 0.000205233 5,10-methylenetetrahydrofolate mono-L-glutamate [cytosol] + 0.000205233 a tetrahydrofolate [cytosol] + 0.000202472 10-formyl-THF mono-L-glutamate [cytosol] + 0.000202472 protoheme [cytosol] + 0.000920325 NADPH [cytosol] + 0.834562 NAD+ [cytosol] + 0.00193268 dATP [cytosol] + 0.00184065 dCTP [cytosol] + 0.00184065 dGTP [cytosol] + 0.00193268 dTTP [cytosol] + 0.0422429 tetradecanoate [cytosol] + 0.124704 palmitate [cytosol] + 0.140442 stearate [cytosol] + 0.00552195 2-phospho-D-glycerate [cytosol] + 9.20325e-05 acetyl-CoA [cytosol] + 0.000920325 citrate [cytosol] + 0.000138049 D-gluconate 6-phosphate [cytosol] + 0.00184065 D-glucopyranose 6-phosphate [cytosol] + 0.000920325 beta-D-fructose 1,6-bisphosphate [cytosol] + 0.00276098 beta-D-fructofuranose 6-phosphate [cytosol] + 0.000920325 fumarate [cytosol] + 0.00276098 D-glyceraldehyde 3-phosphate [cytosol] + 0.0036813 (S)-malate [cytosol] + 0.00460163 phosphoenolpyruvate [cytosol] + 0.0266894 diphosphate [cytosol] + 0.0138049 pyruvate [cytosol] + 0.000920325 D-ribulose 5-phosphate [cytosol] + 0.00184065 succinate [cytosol] + 0.0246647 phosphatidylglycerol (dioctadecanoyl, n-C18:0) [cytosol] + 0.0219037 phosphatidylglycerol (dihexadecanoyl, n-C16:0) [cytosol] + 0.00745463 phosphatidylglycerol (ditetradecanoyl, n-C14:0) [cytosol] + 0.000837496 phosphatidylserine (dioctadecanoyl, n-C18:0) [cytosol] + 0.000743623 1,2-dipalmitoyl-phosphatidylserine [cytosol] + 0.000252169 phosphatidylserine (1,2-dimyristoyl) [cytosol] + 0.0359847 1,2-dioctadecanoyl-phosphatidyl-ethanolamine [cytosol] + 0.0319353 1,2-dipalmitoyl-phosphatidyl-ethanolamine [cytosol] + 0.0108598 1,2-dimyristoyl-phosphatidyl-ethanolamine [cytosol] + 0.0248488 cardiolipin C18:0 [cytosol] + 0.0219958 cardiolipin (tetrahexadecanoyl, n-C16:0) [cytosol] + 0.00745463 cardiolipin (tetratetradecanoyl, n-C14:0) [cytosol] + 10.906 ATP [cytosol] + 0.0432553 CTP [cytosol] + 0.0432553 GTP [cytosol] + 0.0460163 UTP [cytosol] + 0.0377333 tetrahymanol [cytosol] + 0.0073626 aminobacteriohopanetriol [cytosol] + 0.036813 squalene [cytosol] + 10.86 H2O [cytosol] => 10.6759 phosphate [cytosol] + 0.834562 NADH [cytosol] + 0.000920325 NADP+ [cytosol] + 10.0264 H+ [cytosol] + Biomass: total [cytosol] + 10.86 ADP [cytosol]

7. Ribonucleoside triphosphate reductase CTP (RNTRA3), EC 1.1.98.6
   CTP + formate + H+ => CO2 + dCTP + H2O  (cytosol)
   Genes: KZZ20_RS03465
   Rhea 51621; KEGG R11636; MetaNetX MNXR123403

8. Ribonucleoside triphosphate reductase ITP (RNTRA5), EC 1.1.98.6
   formate + ITP + H+ => CO2 + dITP + H2O  (cytosol)
   Genes: KZZ20_RS03465
   Rhea 51477.0; MetaNetX MNXR116254

9. Asparaginyl-tRNA hydrolase (ASNTRH), EC 3.1.1.29
   an L-asparaginyl-[tRNAAsn] + H2O => tRNAAsn + L-asparagine + H+  (cytosol)
   Genes: pth and KZZ20_RS01330
   MetaNetX MNXR117572

10. ribosyl hopane synthase (RHS)
   adenosyl hopane + H2O <=> adenine + ribosyl hopane  (cytosol)
   KEGG R11113; MetaNetX MNXR151004

11. Formyl hopane systhesis (FHS)
   ribosyl hopane <=> formyl hopane  (cytosol)
   MetaNetX MNXR118151

12. Aminobacteriohopanetriol synthase (AHTS)
   formyl hopane + L-glutamate <=> aminobacteriohopanetriol + 2-oxoglutarate  (cytosol)
   MetaNetX MNXR118154

13. Arabinosa-5-phosphate ciclase (spontaneous) (AFC)
   aldehydo-D-arabinose 5-phosphate <=> D-arabinofuranose 5-phosphate  (cytosol)
   MetaNetX MNXR120392

14. Methane monooxygenase (ubiquinone) (PMMOipp), EC 1.14.18.3
   methane + dioxygen + menaquinol-8 => H2O + methanol + menaquinone-9  (periplasm)
   Genes: (KZZ20_RS01930 and KZZ20_RS01935 and KZZ20_RS01940) or (KZZ20_RS10800 and KZZ20_RS10805 and KZZ20_RS10810)
   Rhea 30356.0; MetaNetX MNXR117420

15. Ketol-acid reductoisomerase (KARA2x), EC 1.1.1.86
   NADH + H+ + (S)-2-aceto-2-hydroxybutanoate => NAD+ + (R)-2,3-dihydroxy-3-methylpentanoate  (cytosol)
   Genes: ilvC
   Rhea 13493.0; MetaNetX MNXR100902

16. Squalene synthase (nad) (SSx)
   presqualene diphosphate + NADH + H+ => NAD+ + diphosphate + squalene  (cytosol)
   Genes: hpnC

17. imidazole-glycerol-phosphate synthase (IG3PS_2)
   ammonium + phosphoribulosylformimino-AICAR-phosphate => 5-amino-1-(5-phospho-D-ribosyl)imidazole-4-carboxamide + D-erythro-1-(imidazol-4-yl)-glycerol 3-phosphate + H+ + H2O  (cytosol)
   Genes: hisF or hisH
   Rhea 45185; MetaNetX MNXR151289

18. Cardiolipin synthase 14:0 (CMP-forming) (CDLPNS140cmp), EC 2.7.8.41
   CDP-1,2-dimyristoylglycerol + phosphatidylglycerol (ditetradecanoyl, n-C14:0) <=> CMP + cardiolipin (tetratetradecanoyl, n-C14:0) + H+  (cytosol)
   Genes: KZZ20_RS00660

19. Cardiolipin synthase 18:0 (CMP-forming) (CDLPNS180cmp), EC 2.7.8.41
   CDP-1,2-dioctadecanoylglycerol + phosphatidylglycerol (dioctadecanoyl, n-C18:0) => CMP + H+ + cardiolipin C18:0  (cytosol)
   Genes: KZZ20_RS00660

20. Cardiolipin synthase 16:0 (CMP-forming) (CDLPNS160cmp), EC 2.7.8.41
   CDP-1,2-dipalmitoylglycerol + phosphatidylglycerol (dihexadecanoyl, n-C16:0) => CMP + cardiolipin (tetrahexadecanoyl, n-C16:0) + H+  (cytosol)
   Genes: KZZ20_RS00660

21. Cob(1)alamin methyltransferase (CBL1MT)
   S-adenosyl-L-methionine + cobalamin => methylcob(III)alamin + S-adenosyl-L-homocysteine  (cytosol)
   MetaNetX MNXR120741

22. 2-methyldiplopterol synthase (M2DPTS), EC 2.1.1.-
   methylcob(III)alamin + hopan-22-ol + S-adenosyl-L-methionine <=> 5'-deoxyadenosine + 2-methyldiplopterol + cob(III)alamin + L-methionine  (cytosol)
   MetaNetX MNXR118156

23. 2-methyltetrahymanol synthase (M2TTHS), EC 2.1.1.-
   tetrahymanol + methylcob(III)alamin + S-adenosyl-L-methionine <=> 5'-deoxyadenosine + 2-methyltetrahymanol + cob(III)alamin + L-methionine  (cytosol)
   MetaNetX MNXR118155

24. 2-methylbacteriohopanetetrol synthase (M2AHTS), EC 2.1.1.-
   bacteriohopanetetrol + methylcob(III)alamin + S-adenosyl-L-methionine <=> 5'-deoxyadenosine + 2-methylbacteriohopanetetrol + cob(III)alamin + L-methionine  (cytosol)
   MetaNetX MNXR118153

25. 5-deoxyadenosine phosphorylase (D5OAP), EC 2.4.2.28
   5'-deoxyadenosine + phosphate => adenine + 5-deoxy-alpha-D-ribose 1-phosphate  (cytosol)
   Genes: KZZ20_RS06225
   Rhea 24872; MetaNetX MNXR118608

26. 5-deoxyribose 1-phosphate isomerase (D5OR1PI), EC 5.3.1.23
   5-deoxy-alpha-D-ribose 1-phosphate => 5-deoxy-D-ribulose 1-phosphate  (cytosol)
   MetaNetX MNXR171635

27. 5-deoxy-D-ribulose 1-phosphate aldolase (D5OR1PA), EC 4.1.2.62
   5-deoxy-D-ribulose 1-phosphate <=> acetaldehyde + glycerone phosphate  (cytosol)
   Genes: deoC
   MetaNetX MNXR171636

28. Isopropanol dehydrogenase (periplasm) (IPPOHDHpp)
   2 an oxidized c-type cytochrome + propan-2-ol => Acetone + 2 a reduced c-type cytochrome + 2 H+  (periplasm)
   Genes: (KZZ20_RS10350 and KZZ20_RS10345) or (KZZ20_RS02200 and KZZ20_RS02195 and KZZ20_RS02190)

29. Acetone monooxygenase (ubiquinone) (ACTNMOq8), EC 1.14.14.1
   Acetone + dioxygen + menaquinol-8 => hydroxyacetone + H2O + menaquinone-9  (periplasm)
   Genes: KZZ20_RS10325 and KZZ20_RS10330 and KZZ20_RS10335
   MetaNetX MNXR122406

30. Acetol dehydrogenase (periplasm) (ACOHDHpp)
   2 an oxidized c-type cytochrome + hydroxyacetone => methylglyoxal + 2 a reduced c-type cytochrome + 2 H+  (periplasm)
   Genes: KZZ20_RS10350 and KZZ20_RS10345

31. SUF [2Fe-2S] Synthesis (S2FE2SSx)
   ATP + NADH + 2 Fe2+ + H2O + SufBCD scaffold complex + 2 SufSE with bound sulfur => ADP + NAD+ + 6 H+ + phosphate + SufBCD with bound [2Fe-2S] cluster + 2 SufSE sulfur acceptor complex  (cytosol)
   MetaNetX MNXR104150

32. Carbamoyl phosphate degradation (spontaneous) (CBPD)
   carbamoyl phosphate => cyanate + H+ + phosphate  (cytosol)
   MetaNetX MNXR140691

33. Ammonia monoxygenase (ubiquinol) (AMOq8), EC 1.14.99.39
   ammonium + dioxygen + menaquinol-8 => H2O + hydroxylamine + menaquinone-9  (periplasm)
   Rhea 27342.0; MetaNetX MNXR115701

34. Hydroxylamine oxidoreductase (NO forming) (HAO1pp), EC 1.7.2.9
   hydroxylamine + 3 cytochrome c554 => Nitric oxide + 3 cytochrome c554 + 4 H+  (periplasm)
   Genes: KZZ20_RS05510 and KZZ20_RS05515
   Rhea 45037.0; MetaNetX MNXR140335

35. Pterin-4alpha-carbinolamine dehydratase (PT4ACAMDASE), EC 4.2.1.96
   4a-hydroxy-N10-formyltetrahydrofolate => H2O + an N10-formyl-7,8-dihydrofolate  (cytosol)
   Genes: KZZ20_RS02185
   MetaNetX MNXR118398

36. 7,8-dihydrofoalte NAD oxidoreductase (D78FOR), EC 1.5.1.34
   NADH + H+ + an N10-formyl-7,8-dihydrofolate <=> 10-formyl-THF mono-L-glutamate + NAD+  (cytosol)
   MetaNetX MNXR118399

37. Phenylalanine hydroxylase (THF) (PHEH), EC 1.14.16.1
   10-formyl-THF mono-L-glutamate + dioxygen + L-phenylalanine => 4a-hydroxy-N10-formyltetrahydrofolate + L-tyrosine  (cytosol)
   MetaNetX MNXR118397

38. pyruvic oxime dioxygenase (PO2OXG)
   pyruvic oxime + dioxygen => nitrite + H+ + pyruvate  (cytosol)
   MetaNetX MNXR121672 Closed in the default model.

39. Pyruvic oxide synthesis (spontaneous) (POS)
   hydroxylamine + pyruvate => pyruvic oxime + H2O  (cytosol)
   MetaNetX MNXR121671

40. Carboxy-adenylated ThiS-sulfur-carrier sulfutransferase (THISST), EC 2.8.1.-
   a carboxy-adenylated-[ThiS sulfur-carrier protein] + 2 a reduced ferredoxin [iron-sulfur] cluster + a [ThiI sulfur-carrier protein]-S-sulfanyl-L-cysteine => AMP + 2 an oxidized ferredoxin [iron-sulfur] cluster + a [ThiI sulfur-carrier protein]-L-cysteine + a thiocarboxylated-[ThiS sulfur-carrier protein]  (cytosol)
   Genes: KZZ20_RS03390
   MetaNetX MNXR122992

41. Cysteine desulfurase (CYSDES1), EC 2.8.1.7
   L-cysteine + a [ThiI sulfur-carrier protein]-L-cysteine => L-alanine + a [ThiI sulfur-carrier protein]-S-sulfanyl-L-cysteine  (cytosol)
   Genes: nifS or KZZ20_RS08270 or KZZ20_RS05905 or KZZ20_RS05340 or KZZ20_RS01210
   MetaNetX MNXR122991